Exchange and demand reactions in an organism or community that the file does not name
Subsystem of Eramosum.tcds.top3.gramPosN.cim8.manual (NoraBeier/cAAMsGEMs_of_SIHUMIx), a genome-scale metabolic model of an organism or community that the file does not name. It holds 154 reactions.

Boundary reactions, cytosol, leaves the system: Siroheme.

Boundary reactions, extracellular space, leaves the system: 1,5-Diaminopentane; Meso-2,6-Diaminoheptanedioate; 2-Aminoethylphosphonate; 2 Hydroxymethyl phenol; 4-Aminobenzoate; 5'-deoxyribose; 5-Methylthio-5-deoxy-D-ribulose 1-phosphate; L-alanine-L-glutamate; 3 Hydroxy 4Z decenic acid; 3 hydroxydecanoic acid; L Arabinitol; Acetate; Acetaldehyde; N-Acetyl-D-glucosamine; N-Acetyl-D-mannosamine; N-Acetylmuramate; R Acetoin; Adenine; Ala L asp L; Ala L glu L; L-Alanine; Arbutin; L-Ascorbate; Benzoate; Cellobiose; Cys Gly; Methanethiol; N,N'-diacetylchitobiose; Coenzyme A; 4-Cresol; 2,3-dihydroxybenzoate; Deoxycytidine; Dextrin; 4,5-dihydroxy-2,3-pentanedione; Diacetyl; Deoxyribose; Ethanolamine; Ferrypyoverdine P putida KT2440 specific; Glycerophosphoglycerol; Beta D-Galactose; D-Galactose; Galactitol; D-Glucosamine; Glycolaldehyde; Alpha D-glucose; Beta-1,3/1,4-glucan (Barley, n=4, Glc beta1->3,4 Glc); Beta-1,3/1,4-glucan (Barley, n=6, Glc beta1->3,4 Glc); Gly asn L; Gly asp L; Gly glu L; Gly pro L C7H12N2O3; Glycine betaine; Glycerol 3-phosphate; Reduced glutathione; Guanine; Hydrogen sulfide; H+; Hydroxylamine; L-Homoserine; Hydroquinone; Hypoxanthine; Iron bound extracellular staphyloferrin A; Iron bound extracellular staphyloferrin B; Lactose; Laminaribiose; Alpha Methyl D glucoside; L-Malate; Maltose; Maltohexaose; Maltotriose; D-Mannose; 2(alpha-D-Mannosyl)-D-glycerate; Beta Methylglucoside; Melibiose; Methanol; Met L ala L C8H16N2O3S; L methionine R oxide; L Methionine S oxide; D-Mannitol 1-phosphate; D-Mannitol; Nicotinate; Nitrite; Nitrate; O2; Ornithine; Protoheme; Propanoyl phosphate; Proline-histidine-glutamine tripeptide; Putrescine; Pyridoxamine; Pyoverdine P putida specific; Raffinose; D-Ribose; Salicin; D-Sorbitol; Serine-glutamine-glycine tripeptide; Sulfite; Spermidine; Staphyloferrin A; Staphyloferrin B; Sucrose; Tetrathionate; Thymine; Trehalose; Undecaprenyl diphosphate; Undecaprenyl phosphate; Uracil; Urea; Xanthine; Xylotriose; Xylan (4 backbone units, 1 glcur side chain); Xylobiose.

Boundary reactions, extracellular space, both ways: L-Arginine; L-Asparagine; L-Aspartate; Calcium; Chloride; CO2; Co2+; Copper; L-Cysteine; Fe2+; Iron (Fe3+); Folate; D-Fructose; D-Glucose; L-Glutamine; L-Glutamate; Glycine; H2O; L-Histidine; L-Isoleucine; Potassium; L-Leucine; L-Lysine; L-Methionine; Magnesium; Manganese; Ammonium; L-Phenylalanine; Phosphate; (R)-Pantothenate; L-Proline; Riboflavin; L-Serine; Sulfate; Thiamin; L-Threonine; L-Tryptophan; L-Tyrosine; L-Valine; D-Xylose; Zinc.